One subsystem of GCF_902652195.1 (pascalaldo/bigg_models_data), a genome-scale metabolic model of an organism or community that the file does not name: 22 reactions and 29 genes.
The model file names no subsystems; reactions are grouped by the subsystem or pathway that their identifiers have in BiGG, VMH, KEGG or MetaCyc, so a group may be only a fragment of its pathway.

- L-Aspartate + GTP + IMP => N6-(1,2-Dicarboxyethyl)-AMP + GDP + 2 H+ + Phosphate in the cytosol. Adenylosuccinate synthase (EC 6.3.4.4), encoded by CLOINNGCF_902652195_11780. Rhea 15753, 15754; KEGG R01135; MetaNetX MNXR95495.
- N6-(1,2-Dicarboxyethyl)-AMP <=> AMP + Fumarate in the cytosol. Adenylsuccinate lyase (EC 4.3.2.2), encoded by CLOINNGCF_902652195_11760. Rhea 16853, 16854; KEGG R01083; MetaNetX MNXR95493.
- (S)-2-[5-Amino-1-(5-phospho-D-ribosyl)imidazole-4-carboxamido]succinate <=> 5-Amino-1-(5-Phospho-D-ribosyl)imidazole-4-carboxamide + Fumarate in the cytosol. Adenylosuccinate lyase (EC 4.3.2.2), encoded by CLOINNGCF_902652195_11760. Rhea 23920, 23921; KEGG R04559; MetaNetX MNXR108966.
- 10-Formyltetrahydrofolate + 5-Amino-1-(5-Phospho-D-ribosyl)imidazole-4-carboxamide <=> 5-Formamido-1-(5-phospho-D-ribosyl)imidazole-4-carboxamide + 5,6,7,8-Tetrahydrofolate in the cytosol. Phosphoribosylaminoimidazolecarboxamide formyltransferase (EC 2.1.2.3), encoded by CLOINNGCF_902652195_01865. Rhea 22192, 22193; KEGG R04560; MetaNetX MNXR95639.
- H2O + IMP <=> 5-Formamido-1-(5-phospho-D-ribosyl)imidazole-4-carboxamide in the cytosol. IMP cyclohydrolase (EC 2.1.2.3, 3.5.4.10), encoded by CLOINNGCF_902652195_01865. Rhea 18445, 18446; KEGG R01127; MetaNetX MNXR100783.
- 10-Formyltetrahydrofolate + N1-(5-Phospho-D-ribosyl)glycinamide <=> N2-Formyl-N1-(5-phospho-D-ribosyl)glycinamide + H+ + 5,6,7,8-Tetrahydrofolate in the cytosol. Phosphoribosylglycinamide formyltransferase (EC 2.1.2.2), encoded by CLOINNGCF_902652195_01860. Rhea 15053, 15054; KEGG R04325; MetaNetX MNXR99623.
- ATP + N2-Formyl-N1-(5-phospho-D-ribosyl)glycinamide + L-Glutamine + H2O => ADP + 2-(Formamido)-N1-(5-phospho-D-ribosyl)acetamidine + L-Glutamate + 2 H+ + Phosphate in the cytosol. Phosphoribosylformylglycinamidine synthase (EC 6.3.5.3), encoded by CLOINNGCF_902652195_01845. Rhea 17129, 17130; MetaNetX MNXR138721.
- L-Aspartate + Carbamoyl phosphate => N-Carbamoyl-L-aspartate + H+ + Phosphate in the cytosol. Aspartate carbamoyltransferase (EC 2.1.3.2), encoded by CLOINNGCF_902652195_05940 or CLOINNGCF_902652195_19925. Rhea 20013, 20014; KEGG R01397; MetaNetX MNXR96080.
- (S)-Dihydroorotate + H2O <=> N-Carbamoyl-L-aspartate + H+ in the cytosol. Dihydroorotase (EC 3.5.2.3), encoded by CLOINNGCF_902652195_05935 or CLOINNGCF_902652195_06420 or CLOINNGCF_902652195_19925. Rhea 24296, 24297; KEGG R01993; MetaNetX MNXR97428.
- ATP + L-Glutamine + H2O + UTP => ADP + CTP + L-Glutamate + 2 H+ + Phosphate in the cytosol. CTP synthase (glutamine) (EC 6.3.4.2), encoded by CLOINNGCF_902652195_11765. Rhea 26426, 26427; KEGG R00573; MetaNetX MNXR96945.
- (S)-Dihydroorotate + Menaquinone 8 => Menaquinol 8 + Orotate in the cytosol. Dihydroorotic acid (menaquinone-8), encoded by CLOINNGCF_902652195_18970. Rhea 29199, 29200; MetaNetX MNXR97421.
- Orotidine 5'-phosphate + Diphosphate <=> Orotate + 5-Phospho-alpha-D-ribose 1-diphosphate in the cytosol. Orotate phosphoribosyltransferase (EC 2.4.2.10), encoded by CLOINNGCF_902652195_05905. Rhea 10380, 10381; KEGG R01870; MetaNetX MNXR102231.
- L-Glutamine + H2O + 5-Phospho-alpha-D-ribose 1-diphosphate => L-Glutamate + Diphosphate + 5-Phospho-beta-D-ribosylamine in the cytosol. Glutamine phosphoribosyldiphosphate amidotransferase (EC 2.4.2.14), encoded by CLOINNGCF_902652195_03430 or CLOINNGCF_902652195_12700. Rhea 14905, 14906; KEGG R01072; MetaNetX MNXR100287.
- ATP + Glycine + 5-Phospho-beta-D-ribosylamine <=> ADP + N1-(5-Phospho-D-ribosyl)glycinamide + H+ + Phosphate in the cytosol. Phosphoribosylglycinamide synthase (EC 6.3.4.13), encoded by CLOINNGCF_902652195_16780. KEGG R04144; MetaNetX MNXR103139.
- ATP + Formate + N1-(5-Phospho-D-ribosyl)glycinamide => ADP + N2-Formyl-N1-(5-phospho-D-ribosyl)glycinamide + H+ + Phosphate in the cytosol. GAR transformylase-T (EC 2.1.2.-), encoded by CLOINNGCF_902652195_19925. Rhea 24829, 24830; KEGG R06974; MetaNetX MNXR100042.
- (S)-Dihydroorotate + O2 => Hydrogen peroxide + Orotate in the cytosol. Dihydoorotic acid dehydrogenase  irreversible (EC 1.3.99.11), encoded by CLOINNGCF_902652195_05915 and CLOINNGCF_902652195_05920. Rhea 15441, 15442; MetaNetX MNXR97426.
- H2O + IMP + NAD+ => H+ + NADH + Xanthosine 5'-phosphate in the cytosol. IMP dehydrogenase (EC 1.1.1.205), encoded by CLOINNGCF_902652195_08970 or CLOINNGCF_902652195_20535. Rhea 11708, 11709; KEGG R01130; MetaNetX MNXR100830.
- ATP + L-Glutamine + H2O + Xanthosine 5'-phosphate => AMP + L-Glutamate + GMP + 2 H+ + Diphosphate in the cytosol. GMP synthase (EC 6.3.5.2), encoded by CLOINNGCF_902652195_03330 or CLOINNGCF_902652195_03780. Rhea 11680, 11681; KEGG R01231; MetaNetX MNXR100384.
- DATP + GMP <=> DADP + GDP in the cytosol. Guanylate kinase  GMPdATP (EC 2.7.4.8), encoded by CLOINNGCF_902652195_08545. MetaNetX MNXR100145.
- H+ + Orotidine 5'-phosphate => CO2 + UMP in the cytosol. Orotidine-5'-phosphate decarboxylase (EC 4.1.1.23), encoded by CLOINNGCF_902652195_05910. Rhea 11596, 11597; KEGG R00965; MetaNetX MNXR102190.
- 5-amino-1-(5-phospho-D-ribosyl)imidazole-4-carboxylate + L-Aspartate + ATP => (S)-2-[5-Amino-1-(5-phospho-D-ribosyl)imidazole-4-carboxamido]succinate + ADP + H+ + Phosphate in the cytosol. Phosphoribosylaminoimidazolesuccinocarboxamide synthase (EC 6.3.2.6), encoded by CLOINNGCF_902652195_11755. Rhea 22628, 22629; KEGG R04591; MetaNetX MNXR108987.
- Alpha-D-Ribose 5-phosphate + Uracil <=> H2O + Pseudouridine 5 phosphate in the cytosol. YUMP synthetase, encoded by CLOINNGCF_902652195_11880 or (CLOINNGCF_902652195_00770 and CLOINNGCF_902652195_11880) or (CLOINNGCF_902652195_12125 and CLOINNGCF_902652195_13135 and CLOINNGCF_902652195_17830). MetaNetX MNXR103310.

Subsystem: Purine and Pyrimidine Biosynthesis